Fatty acid synthesis in Listeria monocytogenes serotype 7 (part 2 of 2)
Subsystem of Listeria_monocytogenes_serotype_7_SLCC_2482 (opencobra/cobratoolbox), a genome-scale metabolic model of Listeria monocytogenes serotype 7. It holds 143 reactions and 9 genes.

reaction | equation | compartment | EC | gene rule | PMID
EAR15M16: 15mtpalm2eACP[c][e]:nad[c]P+ oxidoreductase (A-specific) | 15-methyl-trans-hexa-dec-2-enoyl-ACP + proton + Nicotinamide adenine dinucleotide phosphate - reduced → 15-methyl-hexa-decanoyl-ACP + Nicotinamide adenine dinucleotide phosphate | cytosol | - | 863767.5.peg.1755 | -
EAR15M16x: 15-methyl-trans-hexa-dec-2-enoyl-ACPNAD+ oxidoreductase (A-specific) | 15-methyl-trans-hexa-dec-2-enoyl-ACP + proton + Nicotinamide adenine dinucleotide - reduced → 15-methyl-hexa-decanoyl-ACP + Nicotinamide adenine dinucleotide | cytosol | - | 863767.5.peg.1022 | -
EAR13M14x: 13-methyl-trans-tetra-dec-2-enoyl-ACPNAD+ oxidoreductase (A-specific) | 13-methyl-trans-tetra-dec-2-enoyl-ACP + proton + Nicotinamide adenine dinucleotide - reduced → 13-methyl-tetra-decanoyl-ACP + Nicotinamide adenine dinucleotide | cytosol | - | 863767.5.peg.1022 | -
EAR11M12x: 11-methyl-trans-dodec-2-enoyl-ACPNAD+ oxidoreductase (A-specific) | 11-methyl-trans-dodec-2-enoyl-ACP + proton + Nicotinamide adenine dinucleotide - reduced → 11-methyl-dodecanoyl-ACP + Nicotinamide adenine dinucleotide | cytosol | - | 863767.5.peg.1022 | -
EAR9M10x: 9-methyl-trans-dec-2-enoyl-ACPNAD+ oxidoreductase (A-specific) | 9-methyl-trans-dec-2-enoyl-ACP + proton + Nicotinamide adenine dinucleotide - reduced → 9-methyl-decanoyl-ACP + Nicotinamide adenine dinucleotide | cytosol | - | 863767.5.peg.1022 | -
EAR7M8x: 7-methyl-trans-oct-2-enoyl-ACPNAD+ oxidoreductase (A-specific) | 7-methyl-trans-oct-2-enoyl-ACP + proton + Nicotinamide adenine dinucleotide - reduced → 7-methyl-octanoyl-ACP + Nicotinamide adenine dinucleotide | cytosol | - | 863767.5.peg.1022 | -
EAR5M6x: 5-methyl-trans-hex-2-enoyl-ACPNAD+ oxidoreductase (A-specific) | 5-methyl-trans-hex-2-enoyl-ACP + proton + Nicotinamide adenine dinucleotide - reduced → 5-methyl-hexanoyl-ACP + Nicotinamide adenine dinucleotide | cytosol | - | 863767.5.peg.1022 | -
3OAS4M3O6: 4-methyl-3-oxo-hexanoyl-ACPmalonyl-[acyl-carrier-protein] C-acyltransferase (decarboxylating) | 2-methylbutanoyl-ACP,2-methylbutyryl-ACP + proton + Malonyl-[acyl-carrier protein] → 4-methyl-3-oxo-hexanoyl-ACP + acyl carrier protein + carbon dioxide | cytosol | - | 863767.5.peg.2271 and 863767.5.peg.2270 | -
3OAR4M6: 4-methyl-3-oxo-hexanoyl-ACPNADP+ oxidoreductase | 4-methyl-3-oxo-hexanoyl-ACP + proton + Nicotinamide adenine dinucleotide phosphate - reduced ⇌ 4-methyl-3-hydroxy-hexanoyl-ACP + Nicotinamide adenine dinucleotide phosphate | cytosol | - | 863767.5.peg.1451 or 863767.5.peg.1873 or 863767.5.peg.347 | -
3HAD4M6: 4-methyl-3-hydroxy-hexanoyl-ACP hydro-lyase | 4-methyl-3-hydroxy-hexanoyl-ACP → 4-methyl-trans-hex-2-enoyl-ACP + Water | cytosol | - | 863767.5.peg.2534 | -
EAR4M6: 4mthex2eACP[c][e]:nad[c]P+ oxidoreductase (A-specific) | 4-methyl-trans-hex-2-enoyl-ACP + proton + Nicotinamide adenine dinucleotide phosphate - reduced → 4-methyl-hexanoyl-ACP + Nicotinamide adenine dinucleotide phosphate | cytosol | - | 863767.5.peg.1755 | -
3OAS4M6: 4-methyl-hexanoyl-ACPmalonyl-[acyl-carrier-protein] C-acyltransferase (decarboxylating) | 4-methyl-hexanoyl-ACP + proton + Malonyl-[acyl-carrier protein] → 6-methyl-3-oxo-octanoyl-ACP + acyl carrier protein + carbon dioxide | cytosol | - | 863767.5.peg.2271 and 863767.5.peg.2270 | -
3OAR6M8: 6-methyl-3-oxo-octanoyl-ACPNADP+ oxidoreductase | 6-methyl-3-oxo-octanoyl-ACP + proton + Nicotinamide adenine dinucleotide phosphate - reduced ⇌ 6-methyl-3-hydroxy-octanoyl-ACP + Nicotinamide adenine dinucleotide phosphate | cytosol | - | 863767.5.peg.1451 or 863767.5.peg.1873 or 863767.5.peg.347 | -
3HAD6M8: 6-methyl-3-hydroxy-octanoyl-ACP hydro-lyase | 6-methyl-3-hydroxy-octanoyl-ACP → 6-methyl-trans-oct-2-enoyl-ACP + Water | cytosol | - | 863767.5.peg.2534 | -
EAR6M8: 6mtoct2eACP[c][e]:nad[c]P+ oxidoreductase (A-specific) | 6-methyl-trans-oct-2-enoyl-ACP + proton + Nicotinamide adenine dinucleotide phosphate - reduced → 6-methyl-octanoyl-ACP + Nicotinamide adenine dinucleotide phosphate | cytosol | - | 863767.5.peg.1755 | -
3OAS6M8: 6-methyl-octanoyl-ACPmalonyl-[acyl-carrier-protein] C-acyltransferase (decarboxylating) | 6-methyl-octanoyl-ACP + proton + Malonyl-[acyl-carrier protein] → 8-methyl-3-oxo-decanoyl-ACP + acyl carrier protein + carbon dioxide | cytosol | - | 863767.5.peg.2271 and 863767.5.peg.2270 | -
3OAR8M10: 8-methyl-3-oxo-decanoyl-ACPNADP+ oxidoreductase | 8-methyl-3-oxo-decanoyl-ACP + proton + Nicotinamide adenine dinucleotide phosphate - reduced ⇌ 8-methyl-3-hydroxy-decanoyl-ACP + Nicotinamide adenine dinucleotide phosphate | cytosol | - | 863767.5.peg.1451 or 863767.5.peg.1873 or 863767.5.peg.347 | -
3HAD8M10: 8-methyl-3-hydroxy-decanoyl-ACP hydro-lyase | 8-methyl-3-hydroxy-decanoyl-ACP → 8-methyl-trans-dec-2-enoyl-ACP + Water | cytosol | - | 863767.5.peg.2534 | -
EAR8M10: 8mtdec2eACP[c][e]:nad[c]P+ oxidoreductase (A-specific) | 8-methyl-trans-dec-2-enoyl-ACP + proton + Nicotinamide adenine dinucleotide phosphate - reduced → 8-methyl-decanoyl-ACP + Nicotinamide adenine dinucleotide phosphate | cytosol | - | 863767.5.peg.1755 | -
3OAS8M10: 8-methyl-decanoyl-ACPmalonyl-[acyl-carrier-protein] C-acyltransferase (decarboxylating) | 8-methyl-decanoyl-ACP + proton + Malonyl-[acyl-carrier protein] → 10-methyl-3-oxo-dodecanoyl-ACP + acyl carrier protein + carbon dioxide | cytosol | - | 863767.5.peg.2271 and 863767.5.peg.2270 | -
3OAR10M12: 10-methyl-3-oxo-dodecanoyl-ACPNADP+ oxidoreductase | 10-methyl-3-oxo-dodecanoyl-ACP + proton + Nicotinamide adenine dinucleotide phosphate - reduced ⇌ 10-methyl-3-hydroxy-dodecanoyl-ACP + Nicotinamide adenine dinucleotide phosphate | cytosol | - | 863767.5.peg.1451 or 863767.5.peg.1873 or 863767.5.peg.347 | -
3HAD10M12: 10-methyl-3-hydroxy-dodecanoyl-ACP hydro-lyase | 10-methyl-3-hydroxy-dodecanoyl-ACP → 10-methyl-trans-dodec-2-enoyl-ACP + Water | cytosol | - | 863767.5.peg.2534 | -
EAR10M12: 10mtddec2eACP[c][e]:nad[c]P+ oxidoreductase (A-specific) | 10-methyl-trans-dodec-2-enoyl-ACP + proton + Nicotinamide adenine dinucleotide phosphate - reduced → 10-methyl-dodecanoyl-ACP + Nicotinamide adenine dinucleotide phosphate | cytosol | - | 863767.5.peg.1755 | -
3OAS10M12: 10-methyl-dodecanoyl-ACPmalonyl-[acyl-carrier-protein] C-acyltransferase (decarboxylating) | 10-methyl-dodecanoyl-ACP + proton + Malonyl-[acyl-carrier protein] → 12-methyl-3-oxo-tetra-decanoyl-ACP + acyl carrier protein + carbon dioxide | cytosol | - | 863767.5.peg.2271 and 863767.5.peg.2270 | -
3OAR12M14: 12-methyl-3-oxo-tetra-decanoyl-ACPNADP+ oxidoreductase | 12-methyl-3-oxo-tetra-decanoyl-ACP + proton + Nicotinamide adenine dinucleotide phosphate - reduced ⇌ 12-methyl-3-hydroxy-tetra-decanoyl-ACP + Nicotinamide adenine dinucleotide phosphate | cytosol | - | 863767.5.peg.1451 or 863767.5.peg.1873 or 863767.5.peg.347 | -
3HAD12M14: 12-methyl-3-hydroxy-tetra-decanoyl-ACP hydro-lyase | 12-methyl-3-hydroxy-tetra-decanoyl-ACP → 12-methyl-trans-tetra-dec-2-enoyl-ACP + Water | cytosol | - | 863767.5.peg.2534 | -
EAR12M14: 12mtmrs2eACP[c][e]:nad[c]P+ oxidoreductase (A-specific) | 12-methyl-trans-tetra-dec-2-enoyl-ACP + proton + Nicotinamide adenine dinucleotide phosphate - reduced → 12-methyl-tetra-decanoyl-ACP + Nicotinamide adenine dinucleotide phosphate | cytosol | - | 863767.5.peg.1755 | -
3OAS12M14: 12-methyl-tetra-decanoyl-ACPmalonyl-[acyl-carrier-protein] C-acyltransferase (decarboxylating) | 12-methyl-tetra-decanoyl-ACP + proton + Malonyl-[acyl-carrier protein] → 14-methyl-3-oxo-hexa-decanoyl-ACP + acyl carrier protein + carbon dioxide | cytosol | - | 863767.5.peg.2271 and 863767.5.peg.2270 | -
3OAR14M16: 14-methyl-3-oxo-hexa-decanoyl-ACPNADP+ oxidoreductase | 14-methyl-3-oxo-hexa-decanoyl-ACP + proton + Nicotinamide adenine dinucleotide phosphate - reduced ⇌ 14-methyl-3-hydroxy-hexa-decanoyl-ACP + Nicotinamide adenine dinucleotide phosphate | cytosol | - | 863767.5.peg.1451 or 863767.5.peg.1873 or 863767.5.peg.347 | -
3HAD14M16: 14-methyl-3-hydroxy-hexa-decanoyl-ACP hydro-lyase | 14-methyl-3-hydroxy-hexa-decanoyl-ACP → 14-methyl-trans-hexa-dec-2-enoyl-ACP + Water | cytosol | - | 863767.5.peg.2534 | -
EAR14M16: 14mtpalm2eACP[c][e]:nad[c]P+ oxidoreductase (A-specific) | 14-methyl-trans-hexa-dec-2-enoyl-ACP + proton + Nicotinamide adenine dinucleotide phosphate - reduced → 14-methyl-hexa-decanoyl-ACP + Nicotinamide adenine dinucleotide phosphate | cytosol | - | 863767.5.peg.1755 | -
EAR14M16x: 14-methyl-trans-hexa-dec-2-enoyl-ACPNAD+ oxidoreductase (A-specific) | 14-methyl-trans-hexa-dec-2-enoyl-ACP + proton + Nicotinamide adenine dinucleotide - reduced → 14-methyl-hexa-decanoyl-ACP + Nicotinamide adenine dinucleotide | cytosol | - | 863767.5.peg.1022 | -
EAR12M14x: 12-methyl-trans-tetra-dec-2-enoyl-ACPNAD+ oxidoreductase (A-specific) | 12-methyl-trans-tetra-dec-2-enoyl-ACP + proton + Nicotinamide adenine dinucleotide - reduced → 12-methyl-tetra-decanoyl-ACP + Nicotinamide adenine dinucleotide | cytosol | - | 863767.5.peg.1022 | -
EAR10M12x: 10-methyl-trans-dodec-2-enoyl-ACPNAD+ oxidoreductase (A-specific) | 10-methyl-trans-dodec-2-enoyl-ACP + proton + Nicotinamide adenine dinucleotide - reduced → 10-methyl-dodecanoyl-ACP + Nicotinamide adenine dinucleotide | cytosol | - | 863767.5.peg.1022 | -
EAR8M10x: 8-methyl-trans-dec-2-enoyl-ACPNAD+ oxidoreductase (A-specific) | 8-methyl-trans-dec-2-enoyl-ACP + proton + Nicotinamide adenine dinucleotide - reduced → 8-methyl-decanoyl-ACP + Nicotinamide adenine dinucleotide | cytosol | - | 863767.5.peg.1022 | -
EAR6M8x: 6-methyl-trans-oct-2-enoyl-ACPNAD+ oxidoreductase (A-specific) | 6-methyl-trans-oct-2-enoyl-ACP + proton + Nicotinamide adenine dinucleotide - reduced → 6-methyl-octanoyl-ACP + Nicotinamide adenine dinucleotide | cytosol | - | 863767.5.peg.1022 | -
EAR4M6x: 4-methyl-trans-hex-2-enoyl-ACPNAD+ oxidoreductase (A-specific) | 4-methyl-trans-hex-2-enoyl-ACP + proton + Nicotinamide adenine dinucleotide - reduced → 4-methyl-hexanoyl-ACP + Nicotinamide adenine dinucleotide | cytosol | - | 863767.5.peg.1022 | -
FACOAL140: fatty-acid--CoA ligase (tetradecanoate) | ATP + Coenzyme A + tetradecanoate (n-C14:0) ⇌ AMP + Diphosphate + Tetradecanoyl-CoA (n-C14:0CoA) | cytosol | - | 863767.5.peg.358 | -
FACOAL160: fatty-acid--CoA ligase (hexadecanoate) | ATP + Coenzyme A + Hexadecanoate (n-C16:0) ⇌ AMP + Palmitoyl-CoA (n-C16:0CoA) + Diphosphate | cytosol | 6.2.1.3 | 863767.5.peg.358 | -
FACOAL161: Fatty-Acid- Coenzyme A Ligase (Hexadecenoate) | ATP + Coenzyme A + Hexadecenoate (n-C16:1) ⇌ AMP + Hexadecenoyl-CoA (n-C16:1CoA) + Diphosphate | cytosol | - | 863767.5.peg.358 | -
FACOAL180: fatty-acid--CoA ligase (octadecanoate) | ATP + Coenzyme A + octadecanoate (n-C18:0) ⇌ AMP + Diphosphate + Stearoyl-CoA (n-C18:0CoA) | cytosol | 6.2.1.3 | 863767.5.peg.358 | -
FACOAL181: fatty-acid--CoA ligase (octadecenoate) | ATP + Coenzyme A + octadecenoate (n-C18:1) ⇌ AMP + Octadecenoyl-CoA (n-C18:1CoA) + Diphosphate | cytosol | - | 863767.5.peg.358 | -
FACOALAI15: fatty-acid--CoA ligase (ANTEISO15) | ATP + Coenzyme A + Fatty acid (Anteiso-C15:0) ⇌ fa4coa,Anteiso-C15:0 CoA Anteisopentadecanoyl-CoA + AMP + Diphosphate | cytosol | - | 863767.5.peg.358 | -
FACOALAI17: fatty-acid--CoA ligase (ANTEISO17) | ATP + Coenzyme A + Fatty acid (Anteiso-C17:0) ⇌ fa12coa,Anteiso-C17:0 CoA Anteisoheptadecanoyl-CoA + AMP + Diphosphate | cytosol | - | 863767.5.peg.358 | -
FACOALI14: fatty-acid--CoA ligase (ISO14) | ATP + Coenzyme A + Fatty acid (Iso-C14:0) ⇌ AMP + fa1coa,Iso-C14:0 CoA Isotetradecanoyl-CoA + Diphosphate | cytosol | - | 863767.5.peg.358 | -
FACOALI15: fatty-acid--CoA ligase (ISO15) | ATP + Coenzyme A + Fatty acid (Iso-C15:0) ⇌ AMP + fa3coa,Iso-C15:0 CoA Isopentadecanoyl-CoA + Diphosphate | cytosol | - | 863767.5.peg.358 | -
FACOALI16: fatty-acid--CoA ligase (ISO16) | ATP + Coenzyme A + Fatty acid (iso-C16:0) ⇌ AMP + fa6coa,Iso-C16:0 CoA Isohexadecanoyl-CoA + Diphosphate | cytosol | - | 863767.5.peg.358 | -
FACOALI17: fatty-acid--CoA ligase (ISO17) | ATP + Coenzyme A + Fatty acid (Iso-C17:0) ⇌ AMP + fa11coa, Iso-C17:0 CoA Isoheptadecanoyl-CoA + Diphosphate | cytosol | - | 863767.5.peg.358 | -
KAS14: beta-ketoacyl-ACP synthase | Acetyl-ACP + proton + Malonyl-[acyl-carrier protein] → acyl carrier protein + Acetoacetyl-ACP + carbon dioxide | cytosol | 2.3.1.-, 2.3.1.179, 2.3.1.180 | 863767.5.peg.2271 and 863767.5.peg.2270 | -
3OAR40: 3-oxoacyl-[acyl-carrier-protein] reductase (n-C4:0) | Acetoacetyl-ACP + proton + Nicotinamide adenine dinucleotide phosphate - reduced ⇌ (3R)-3-Hydroxyacyl-[acyl-carrier protein] + Nicotinamide adenine dinucleotide phosphate | cytosol | 1.1.1.100 | 863767.5.peg.1451 or 863767.5.peg.1873 or 863767.5.peg.347 | -
3HAD40: 3-hydroxyacyl-[acyl-carrier-protein] dehydratase (n-C4:0) | (3R)-3-Hydroxyacyl-[acyl-carrier protein] → But-2-enoyl-[acyl-carrier protein] + Water | cytosol | 4.2.1.58 | 863767.5.peg.2534 | -
EAR40x: enoyl-[acyl-carrier-protein] reductase (NADH) (n-C4:0) | But-2-enoyl-[acyl-carrier protein] + proton + Nicotinamide adenine dinucleotide - reduced → Butyryl-ACP (n-C4:0ACP) + Nicotinamide adenine dinucleotide | cytosol | 2.3.1.- | 863767.5.peg.1022 | -
3OAS60: 3-oxoacyl-[acyl-carrier-protein] synthase (n-C6:0) | Butyryl-ACP (n-C4:0ACP) + proton + Malonyl-[acyl-carrier protein] → 3-Oxohexanoyl-[acyl-carrier protein] + acyl carrier protein + carbon dioxide | cytosol | 2.3.1.86 | 863767.5.peg.2271 and 863767.5.peg.2270 | -
3OAR60: 3-oxoacyl-[acyl-carrier-protein] reductase (n-C6:0) | 3-Oxohexanoyl-[acyl-carrier protein] + proton + Nicotinamide adenine dinucleotide phosphate - reduced ⇌ (R)-3-Hydroxyhexanoyl-[acyl-carrier protein] + Nicotinamide adenine dinucleotide phosphate | cytosol | 1.1.1.100, 2.3.1.-, 2.3.1.85 | 863767.5.peg.1451 or 863767.5.peg.1873 or 863767.5.peg.347 | -
3HAD60: 3-hydroxyacyl-[acyl-carrier-protein] dehydratase (n-C6:0) | (R)-3-Hydroxyhexanoyl-[acyl-carrier protein] → Water + trans-Hex-2-enoyl-[acyl-carrier protein] | cytosol | 2.3.1.-, 2.3.1.85, 2.3.1.86 | 863767.5.peg.2534 | -
EAR60x: enoyl-[acyl-carrier-protein] reductase (NADH) (n-C6:0) | proton + Nicotinamide adenine dinucleotide - reduced + trans-Hex-2-enoyl-[acyl-carrier protein] → Hexanoyl-ACP (n-C6:0ACP) + Nicotinamide adenine dinucleotide | cytosol | 2.3.1.- | 863767.5.peg.1022 | -
3OAS80: 3-oxoacyl-[acyl-carrier-protein] synthase (n-C8:0) | proton + Hexanoyl-ACP (n-C6:0ACP) + Malonyl-[acyl-carrier protein] → 3-Oxooctanoyl-[acyl-carrier protein] + acyl carrier protein + carbon dioxide | cytosol | 2.3.1.86 | 863767.5.peg.2271 and 863767.5.peg.2270 | -
3OAR80: 3-oxoacyl-[acyl-carrier-protein] reductase (n-C8:0) | 3-Oxooctanoyl-[acyl-carrier protein] + proton + Nicotinamide adenine dinucleotide phosphate - reduced ⇌ (R)-3-Hydroxyoctanoyl-[acyl-carrier protein] + Nicotinamide adenine dinucleotide phosphate | cytosol | 1.1.1.100, 2.3.1.-, 2.3.1.85 | 863767.5.peg.1451 or 863767.5.peg.1873 or 863767.5.peg.347 | -
3HAD80: 3-hydroxyacyl-[acyl-carrier-protein] dehydratase (n-C8:0) | (R)-3-Hydroxyoctanoyl-[acyl-carrier protein] → Water + trans-Oct-2-enoyl-[acyl-carrier protein] | cytosol | 2.3.1.-, 2.3.1.85, 2.3.1.86 | 863767.5.peg.2534 | -
EAR80x: enoyl-[acyl-carrier-protein] reductase (NADH) (n-C8:0) | proton + Nicotinamide adenine dinucleotide - reduced + trans-Oct-2-enoyl-[acyl-carrier protein] → Nicotinamide adenine dinucleotide + Octanoyl-ACP (n-C8:0ACP) | cytosol | 2.3.1.- | 863767.5.peg.1022 | -
3OAS100: 3-oxoacyl-[acyl-carrier-protein] synthase (n-C10:0) | proton + Malonyl-[acyl-carrier protein] + Octanoyl-ACP (n-C8:0ACP) → 3-Oxodecanoyl-[acyl-carrier protein] + acyl carrier protein + carbon dioxide | cytosol | 2.3.1.86 | 863767.5.peg.2271 and 863767.5.peg.2270 | -
3OAR100: 3-oxoacyl-[acyl-carrier-protein] reductase (n-C10:0) | 3-Oxodecanoyl-[acyl-carrier protein] + proton + Nicotinamide adenine dinucleotide phosphate - reduced ⇌ (R)-3-Hydroxydecanoyl-[acyl-carrier protein] + Nicotinamide adenine dinucleotide phosphate | cytosol | 1.1.1.100, 2.3.1.-, 2.3.1.85 | 863767.5.peg.1451 or 863767.5.peg.1873 or 863767.5.peg.347 | -
3HAD100: 3-hydroxyacyl-[acyl-carrier-protein] dehydratase (n-C10:0) | (R)-3-Hydroxydecanoyl-[acyl-carrier protein] → Water + trans-Dec-2-enoyl-[acyl-carrier protein] | cytosol | 2.3.1.-, 2.3.1.85, 2.3.1.86 | 863767.5.peg.2534 | -
EAR100x: enoyl-[acyl-carrier-protein] reductase (NADH) (n-C10:0) | proton + Nicotinamide adenine dinucleotide - reduced + trans-Dec-2-enoyl-[acyl-carrier protein] → Decanoyl-ACP (n-C10:0ACP) + Nicotinamide adenine dinucleotide | cytosol | 2.3.1.- | 863767.5.peg.1022 | -
3OAS120: 3-oxoacyl-[acyl-carrier-protein] synthase (n-C12:0) | Decanoyl-ACP (n-C10:0ACP) + proton + Malonyl-[acyl-carrier protein] → 3-Oxododecanoyl-[acyl-carrier protein] + acyl carrier protein + carbon dioxide | cytosol | 2.3.1.86 | 863767.5.peg.2271 and 863767.5.peg.2270 | -
3OAR120: 3-oxoacyl-[acyl-carrier-protein] reductase (n-C12:0) | 3-Oxododecanoyl-[acyl-carrier protein] + proton + Nicotinamide adenine dinucleotide phosphate - reduced ⇌ (R)-3-Hydroxydodecanoyl-[acyl-carrier protein] + Nicotinamide adenine dinucleotide phosphate | cytosol | 1.1.1.100, 2.3.1.-, 2.3.1.85 | 863767.5.peg.1451 or 863767.5.peg.1873 or 863767.5.peg.347 | -
3HAD120: 3-hydroxyacyl-[acyl-carrier-protein] dehydratase (n-C12:0) | (R)-3-Hydroxydodecanoyl-[acyl-carrier protein] → Water + trans-Dodec-2-enoyl-[acyl-carrier protein] | cytosol | 2.3.1.-, 2.3.1.85, 2.3.1.86 | 863767.5.peg.2534 | -
EAR120x: enoyl-[acyl-carrier-protein] reductase (NADH) (n-C12:0) | proton + Nicotinamide adenine dinucleotide - reduced + trans-Dodec-2-enoyl-[acyl-carrier protein] → Dodecanoyl-ACP (n-C12:0ACP) + Nicotinamide adenine dinucleotide | cytosol | 2.3.1.- | 863767.5.peg.1022 | -
EAR120y: enoyl-[acyl-carrier-protein] reductase (NADPH) (n-C12:0) | proton + Nicotinamide adenine dinucleotide phosphate - reduced + trans-Dodec-2-enoyl-[acyl-carrier protein] → Dodecanoyl-ACP (n-C12:0ACP) + Nicotinamide adenine dinucleotide phosphate | cytosol | 2.3.1.86 | 863767.5.peg.1755 | -
EAR100y: enoyl-[acyl-carrier-protein] reductase (NADPH) (n-C10:0) | proton + Nicotinamide adenine dinucleotide phosphate - reduced + trans-Dec-2-enoyl-[acyl-carrier protein] → Decanoyl-ACP (n-C10:0ACP) + Nicotinamide adenine dinucleotide phosphate | cytosol | 2.3.1.86 | 863767.5.peg.1755 | -
EAR80y: enoyl-[acyl-carrier-protein] reductase (NADPH) (n-C8:0) | proton + Nicotinamide adenine dinucleotide phosphate - reduced + trans-Oct-2-enoyl-[acyl-carrier protein] → Nicotinamide adenine dinucleotide phosphate + Octanoyl-ACP (n-C8:0ACP) | cytosol | 2.3.1.86 | 863767.5.peg.1755 | -
EAR60y: enoyl-[acyl-carrier-protein] reductase (NADPH) (n-C6:0) | proton + Nicotinamide adenine dinucleotide phosphate - reduced + trans-Hex-2-enoyl-[acyl-carrier protein] → Hexanoyl-ACP (n-C6:0ACP) + Nicotinamide adenine dinucleotide phosphate | cytosol | 2.3.1.86 | 863767.5.peg.1755 | -
EAR40y: enoyl-[acyl-carrier-protein] reductase (NADPH) (n-C4:0) | But-2-enoyl-[acyl-carrier protein] + proton + Nicotinamide adenine dinucleotide phosphate - reduced → Butyryl-ACP (n-C4:0ACP) + Nicotinamide adenine dinucleotide phosphate | cytosol | 2.3.1.86 | 863767.5.peg.1755 | -